2021361.5 (emmamglass/bacterialvaginosis_interactions): genome-scale metabolic model of Bifidobacteriaceae bacterium NR017
File 2021361.5.sbml in the GitHub repository emmamglass/bacterialvaginosis_interactions.

The model has 709 reactions, 743 metabolites and 375 genes. Metabolites by compartment: cytosol 675, extracellular 68.
The model file names no subsystems; reactions are grouped by the subsystem or pathway that their identifiers have in BiGG, VMH, KEGG or MetaCyc, so a group may be only a fragment of its pathway.

Subsystems (reactions, genes):
- Reactions with no subsystem: 89, 40
- Exchange and demand reactions: 69, 0
- Purine metabolism: 63, 54
- Transport: 60, 0
- Pyrimidine metabolism: 34, 35
- Fatty acid biosynthesis: 34, 6
- Cysteine and methionine metabolism: 18, 16
- Phenylalanine, tyrosine and tryptophan biosynthesis: 16, 14
- Glycolysis / Gluconeogenesis: 15, 22
- Arginine and proline metabolism: 15, 12
- One carbon pool by folate: 14, 9
- Pentose phosphate pathway: 13, 17
- Nicotinate and nicotinamide metabolism: 13, 12
- Alanine, aspartate and glutamate metabolism: 11, 17
- Folate biosynthesis: 11, 8
- Glycine, serine and threonine metabolism: 11, 12
- Starch and sucrose metabolism: 10, 15
- Terpenoid backbone biosynthesis: 9, 8
- Pantothenate and CoA biosynthesis: 9, 6
- Amino sugar and nucleotide sugar metabolism: 8, 5
- Glycerophospholipid metabolism: 8, 7
- Peptidoglycan biosynthesis: 8, 6
- Porphyrin and chlorophyll metabolism: 7, 8
- Thiamine metabolism: 7, 5
- Drug metabolism - other enzymes: 6, 5
- Phenylalanine metabolism: 6, 10
- Sphingolipid metabolism: 5, 2
- Fructose and mannose metabolism: 5, 5
- Selenocompound metabolism: 4, 13
- Tyrosine metabolism: 4, 4
- Glycerolipid metabolism: 4, 6
- Propanoate metabolism: 4, 4
- Galactose metabolism: 4, 6
- Pyruvate metabolism: 4, 5
- Valine, leucine and isoleucine degradation: 4, 3
- Lysine biosynthesis: 4, 7
- Vitamin B6 metabolism: 4, 2
- Riboflavin metabolism: 4, 3
- Streptomycin biosynthesis: 3, 3
- Taurine and hypotaurine metabolism: 3, 2
- Aminobenzoate degradation: 3, 3
- Citrate cycle (TCA cycle): 3, 4
- D-Glutamine and D-glutamate metabolism: 3, 3
- Glyoxylate and dicarboxylate metabolism: 3, 4
- Nitrogen metabolism: 3, 5
- Carbon fixation in photosynthetic organisms: 3, 3
- Valine, leucine and isoleucine biosynthesis: 3, 3
- Cyanoamino acid metabolism: 3, 2
- Methane metabolism: 2, 2
- Aminoacyl-tRNA biosynthesis: 2, 4
- D-Alanine metabolism: 2, 4
- Tryptophan metabolism: 2, 3
- Glutathione metabolism: 2, 1
- molybdenum cofactor biosynthesis: 2, 3
- Chloroalkane and chloroalkene degradation: 2, 2
- Biotin metabolism: 2, 2
- Fatty Acid Degradation: 2, 2
- Inositol phosphate metabolism: 2, 1
- Ubiquinone and other terpenoid-quinone biosynthesis: 2, 3
- Butanoate metabolism: 2, 2
- Naphthalene degradation: 2, 1
- archaetidylserine and archaetidylethanolamine biosynthesis: 2, 0
- Carotenoid biosynthesis: 2, 0
- hypotaurine degradation: 2, 0
- pyoverdine I biosynthesis: 2, 0
- enterobacterial common antigen biosynthesis: 1, 1
- lactose degradation II: 1, 1
- Pentose and glucuronate interconversions: 1, 1
- Limonene and pinene degradation: 1, 1
- Caprolactam degradation: 1, 1
- ribose phosphorylation: 1, 1
- Synthesis and degradation of ketone bodies: 1, 1
- N-Glycan biosynthesis: 1, 2
- Styrene degradation: 1, 2
- Ascorbate and aldarate metabolism: 1, 4
- Butirosin and neomycin biosynthesis: 1, 1
- superpathway of seleno-compound metabolism: 1, 2
- glycerol degradation V: 1, 1
- cyanate degradation: 1, 1
- Fatty acid elongation: 1, 1
- Biosynthesis of ansamycins: 1, 1
- Phenylpropanoid biosynthesis: 1, 2
- Steroid hormone biosynthesis: 1, 1
- Sulfur metabolism: 1, 1
- Chlorocyclohexane and chlorobenzene degradation: 1, 1
- Histidine metabolism: 1, 1
- L-methionine biosynthesis IV (archaea): 1, 0
- glycogen degradation I: 1, 0
- poly(ribitol phosphate) wall teichoic acid biosynthesis I (B. subtilis): 1, 0
- superpathway of ergosterol biosynthesis I: 1, 0
- superpathway of phospholipid biosynthesis I (bacteria): 1, 0
- assimilatory sulfate reduction II: 1, 0
- indole-3-acetate degradation: 1, 0
- hydrogen production I: 1, 0
- 1,3-propanediol biosynthesis (engineered): 1, 0
- iron reduction and absorption: 1, 0

Biomass reaction Biomass Reaction: 0.4 Protein biosynthesis + 0.15 RNA transcription + 0.05 DNA replication + 0.05 Lipid + 0.2 Cell Wall polymer + 0.2 Cofactor Pool + 20 H2O + 20 ATP => Biomass + 20 ADP + 20 Phosphate